Pathway: Pyruvate metabolism - Neisseria meningitidis 053442 (serogroup C)
KEGG pathway nmn00620
Organism: Neisseria meningitidis 053442 (serogroup C) (Prokaryotes > Bacteria > Betaproteobacteria > Neisseria)
Projected from a reference pathway through KEGG orthologs, so not all of it need apply to this organism.
Class: Metabolism > Carbohydrate metabolism

[Pyruvate oxidation, pyruvate => acetyl-CoA (module M00307, complete in this genome)]
Step 1: Pyruvate + Thiamin diphosphate => 2-(alpha-Hydroxyethyl)thiamine diphosphate. Pyruvate + Thiamin diphosphate <=> 2-(alpha-Hydroxyethyl)thiamine diphosphate + CO2 (R00014, EC 1.2.4.1). Catalysed by pyruvate dehydrogenase E1 component: aceE (NMCC_1254).
Step 2: 2-(alpha-Hydroxyethyl)thiamine diphosphate + Enzyme N6-(lipoyl)lysine <=> [Dihydrolipoyllysine-residue acetyltransferase] S-acetyldihydrolipoyllysine + Thiamin diphosphate (R03270, EC 1.2.4.1). Catalysed by pyruvate dehydrogenase E1 component: aceE.
Step 3: [Dihydrolipoyllysine-residue acetyltransferase] S-acetyldihydrolipoyllysine <=> Acetyl-CoA + Enzyme N6-(dihydrolipoyl)lysine. Acetyl-CoA + Enzyme N6-(dihydrolipoyl)lysine <=> CoA + [Dihydrolipoyllysine-residue acetyltransferase] S-acetyldihydrolipoyllysine (R02569, EC 2.3.1.12). Catalysed by pyruvate dehydrogenase E2 component (dihydrolipoyllysine-residue acetyltransferase): aceF (NMCC_1255).
Alternative to steps 1-3: Pyruvate => Acetyl-CoA. Pyruvate + CoA + NAD+ <=> Acetyl-CoA + CO2 + NADH + H+ (R00209, EC 1.2.1.104). Catalysed by pyruvate dehydrogenase E1 component: aceE; dihydrolipoyl dehydrogenase: lpdA2 (NMCC_0890), lpdA3 (NMCC_0900), lpdA (NMCC_1256); pyruvate dehydrogenase E2 component (dihydrolipoyllysine-residue acetyltransferase): aceF.
Step 4: Enzyme N6-(dihydrolipoyl)lysine <=> Enzyme N6-(lipoyl)lysine. Enzyme N6-(dihydrolipoyl)lysine + NAD+ <=> Enzyme N6-(lipoyl)lysine + NADH + H+ (R07618, EC 1.8.1.4). Catalysed by dihydrolipoyl dehydrogenase: lpdA2, lpdA3, lpdA.

[Phosphate acetyltransferase-acetate kinase pathway, acetyl-CoA => acetate (module M00579, complete in this genome)]
Step 1: Acetyl-CoA <=> Acetyl phosphate. Acetyl-CoA + Orthophosphate <=> CoA + Acetyl phosphate (R00230, EC 2.3.1.8). Catalysed by phosphate acetyltransferase: NMCC_0579.
Step 2: Acetyl phosphate <=> Acetate. ATP + Acetate <=> ADP + Acetyl phosphate (R00315, EC 2.7.2.1). Catalysed by acetate kinase: ackA1 (NMCC_1423), ackA2 (NMCC_1711).

[C4-dicarboxylic acid cycle, NADP - malic enzyme type (module M00172, partly present)]
Step 1: Phosphoenolpyruvate => Oxaloacetate. Orthophosphate + Oxaloacetate <=> H2O + Phosphoenolpyruvate + CO2 (R00345, EC 4.1.1.31). Catalysed by phosphoenolpyruvate carboxylase: ppc (NMCC_0124).
Step 2: Oxaloacetate <=> (S)-Malate. Reaction R00343. No gene is listed for this step.
Step 3: (S)-Malate <=> Pyruvate + CO2. (S)-Malate + NADP+ <=> Pyruvate + CO2 + NADPH + H+ (R00216, EC 1.1.1.40). Catalysed by malate dehydrogenase (oxaloacetate-decarboxylating)(NADP+): maeA (NMCC_0624).
Step 4: Pyruvate <=> Phosphoenolpyruvate. Reaction R00206. No gene is listed for this step.

[Further reactions]
Pyruvate <=> Phosphoenolpyruvate. ATP + Pyruvate + H2O <=> AMP + Phosphoenolpyruvate + Orthophosphate (R00199, EC 2.7.9.2). Catalysed by pyruvate, water dikinase: ppsA (NMCC_0566).
Phosphoenolpyruvate => Pyruvate. ATP + Pyruvate <=> ADP + Phosphoenolpyruvate (R00200, EC 2.7.1.40). Catalysed by pyruvate kinase: pykA (NMCC_0098).
Acetyl-CoA => Malonyl-CoA. ATP + Acetyl-CoA + HCO3- <=> ADP + Orthophosphate + Malonyl-CoA (R00742, EC 6.4.1.2). Catalysed by acetyl-CoA carboxylase, biotin carboxylase subunit: accC (NMCC_0360); acetyl-CoA carboxylase carboxyl transferase subunit alpha: accA (NMCC_1058); acetyl-CoA carboxylase carboxyl transferase subunit beta: accD (NMCC_0635); acetyl-CoA carboxylase biotin carboxyl carrier protein: accB (NMCC_0361).
Acetyl-CoA => alpha-Isopropylmalate. alpha-Isopropylmalate + CoA <=> Acetyl-CoA + 3-Methyl-2-oxobutanoic acid + H2O (R01213, EC 2.3.3.13). Catalysed by 2-isopropylmalate synthase: leuA (NMCC_0988).
Pyruvate <=> (R)-Lactate. (R)-Lactate + Quinone <=> Pyruvate + Hydroquinone (R11591, EC 1.1.5.12). Catalysed by D-lactate dehydrogenase (quinone): dld (NMCC_0940).
(R)-Lactate <=> Pyruvate. (R)-Lactate + NAD+ <=> Pyruvate + NADH + H+ (R00704, EC 1.1.1.28). Catalysed by D-lactate dehydrogenase (quinone): dld; D-lactate dehydrogenase: ldhA (NMCC_1598).
Phosphoenolpyruvate => Pyruvate. Nucleoside triphosphate + Pyruvate <=> NDP + Phosphoenolpyruvate (R02320, EC 2.7.1.40). Catalysed by pyruvate kinase: pykA.
(S)-Malate <=> Fumarate. (S)-Malate <=> Fumarate + H2O (R01082, EC 4.2.1.2). Catalysed by fumarate hydratase, class I: fumA (NMCC_1519); fumarate hydratase, class II: fumC (NMCC_1371).
(S)-Malate <=> Oxaloacetate. (S)-Malate + FAD <=> Oxaloacetate + FADH2 (R01257, EC 1.1.5.4). Catalysed by malate dehydrogenase (quinone): mqo (NMCC_2061).
(S)-Lactate => Pyruvate. (S)-Lactate + 2 Ferricytochrome c <=> Pyruvate + 2 Ferrocytochrome c + 2 H+ (R00196, EC 1.1.2.3). Catalysed by L-lactate dehydrogenase (cytochrome): lldA (NMCC_1290).
Ethanol <=> Acetaldehyde. Ethanol + NAD+ <=> Acetaldehyde + NADH + H+ (R00754, EC 1.1.1.1). Catalysed by S-(hydroxymethyl)glutathione dehydrogenase / alcohol dehydrogenase: adhC (NMCC_1217); alcohol dehydrogenase, propanol-preferring: adhP (NMCC_0488).
(R)-S-Lactoylglutathione => (R)-Lactate. (R)-S-Lactoylglutathione + H2O <=> Glutathione + (R)-Lactate (R01736, EC 3.1.2.6). Catalysed by hydroxyacylglutathione hydrolase: NMCC_0137, golB (NMCC_0208).
Methylglyoxal => Pyruvate. Methylglyoxal + NAD+ + H2O <=> Pyruvate + NADH + H+ (R00203, EC 1.2.1.22). Catalysed by lactaldehyde dehydrogenase / glycolaldehyde dehydrogenase: aldA (NMCC_0245).
(S)-Lactaldehyde => (S)-Lactate. (S)-Lactaldehyde + NAD+ + H2O <=> (S)-Lactate + NADH + H+ (R01446, EC 1.2.1.22). Catalysed by lactaldehyde dehydrogenase / glycolaldehyde dehydrogenase: aldA.
(R)-S-Lactoylglutathione <=> Methylglyoxal. (R)-S-Lactoylglutathione <=> Glutathione + Methylglyoxal (R02530, EC 4.4.1.5). Catalysed by lactoylglutathione lyase: gloA (NMCC_1802).

[Compounds on the reference map, across all species]
Pyruvate; Acetyl-CoA; Acetate; Oxaloacetate; Succinate; Formate; Thiamin diphosphate; Phosphoenolpyruvate; Malonyl-CoA; Acetaldehyde; Fumarate; (S)-Malate; (S)-Lactate; Acetyl phosphate; (R)-Lactate; Acetoacetyl-CoA; (S)-Lactaldehyde; Ethanol; Methylglyoxal; (R)-Lactaldehyde; (R)-2-Hydroxybutane-1,2,4-tricarboxylate; (R)-2-Ethylmalate; alpha-Isopropylmalate; Acetylenedicarboxylate; (R)-S-Lactoylglutathione; 2-Hydroxyethylenedicarboxylate; 2-(alpha-Hydroxyethyl)thiamine diphosphate; Acetyl adenylate; 2-Propylmalate; Enzyme N6-(lipoyl)lysine; Enzyme N6-(dihydrolipoyl)lysine; [Dihydrolipoyllysine-residue acetyltransferase] S-acetyldihydrolipoyllysine

[Modules complete in this genome]
Phosphate acetyltransferase-acetate kinase pathway, acetyl-CoA => acetate (M00579)
Pyruvate oxidation, pyruvate => acetyl-CoA (M00307)

[Related pathways]
Glycolysis / Gluconeogenesis; Citrate cycle (TCA cycle); Fatty acid biosynthesis; Alanine, aspartate and glutamate metabolism; Glycine, serine and threonine metabolism; Valine, leucine and isoleucine biosynthesis; Lysine biosynthesis; Glyoxylate and dicarboxylate metabolism; Propanoate metabolism; Butanoate metabolism; Nicotinate and nicotinamide metabolism
